# Carbon metabolism - Metallumcola ferriviriculae
KEGG pathway dbc01200
Organism: Metallumcola ferriviriculae (Prokaryotes > Bacteria > Clostridia > Metallumcola)
Projected from a reference pathway through KEGG orthologs, so not all of it need apply to this organism.
Only part of this genome's gene assignments is listed here.
Class: Pathway map

Carbon metabolism is the most basic aspect of life. This map presents an overall view of central carbon metabolism, where the number of carbons is shown for each compound denoted by a circle, excluding a cofactor (CoA, CoM, THF, or THMPT) that is replaced by an asterisk. The map contains carbon utilization pathways of glycolysis (map00010), pentose phosphate pathway (map00030), and citrate cycle (map00020), and six known carbon fixation pathways (map00710 and map00720) as well as some pathways of methane metabolism (map00680). The six carbon fixation pathways are: (1) reductive pentose phosphate cycle (Calvin cycle) in plants and cyanobacteria that perform oxygenic photosynthesis, (2) reductive citrate cycle in photosynthetic green sulfur bacteria and some chemolithoautotrophs, (3) 3-hydroxypropionate bi-cycle in photosynthetic green nonsulfur bacteria, two variants of 4-hydroxybutyrate pathways in Crenarchaeota called (4) hydroxypropionate-hydroxybutyrate cycle and (5) dicarboxylate-hydroxybutyrate cycle, and (6) reductive acetyl-CoA pathway in methanogenic bacteria.

Glycolysis (Embden-Meyerhof pathway), glucose => pyruvate (module M00001, complete in this genome)
(1) alpha-D-Glucose => alpha-D-Glucose 6-phosphate. Reaction R01786 or R02189 or R09085.
(2) alpha-D-Glucose 6-phosphate <=> D-Fructose 6-phosphate. Reaction R13199.
(3) D-Fructose 6-phosphate => D-Fructose 1,6-bisphosphate. ATP + D-Fructose 6-phosphate <=> ADP + D-Fructose 1,6-bisphosphate (R00756, EC 2.7.1.11). Catalysed by 6-phosphofructokinase 1: pfkA (MFMK1_003186).
(4) D-Fructose 1,6-bisphosphate <=> Glycerone phosphate + D-Glyceraldehyde 3-phosphate. Reaction R01068.
(5) Glycerone phosphate <=> D-Glyceraldehyde 3-phosphate. D-Glyceraldehyde 3-phosphate <=> Glycerone phosphate (R01015, EC 5.3.1.1). Catalysed by triosephosphate isomerase (TIM): tpiA (MFMK1_000743).
(6) D-Glyceraldehyde 3-phosphate <=> 3-Phospho-D-glyceroyl phosphate. D-Glyceraldehyde 3-phosphate + Orthophosphate + NAD+ <=> 3-Phospho-D-glyceroyl phosphate + NADH + H+ (R01061, EC 1.2.1.12). Catalysed by glyceraldehyde 3-phosphate dehydrogenase (phosphorylating): gap (MFMK1_000741).
(7) 3-Phospho-D-glyceroyl phosphate <=> 3-Phospho-D-glycerate. Reaction R01512.
(8) 3-Phospho-D-glycerate <=> 2-Phospho-D-glycerate. 2-Phospho-D-glycerate <=> 3-Phospho-D-glycerate (R01518, EC 5.4.2.12). Catalysed by 2,3-bisphosphoglycerate-independent phosphoglycerate mutase: gpmI (MFMK1_000744).
(9) 2-Phospho-D-glycerate <=> Phosphoenolpyruvate. 2-Phospho-D-glycerate <=> Phosphoenolpyruvate + H2O (R00658, EC 4.2.1.11). Catalysed by enolase 1/2/3: eno (MFMK1_000745).
(10) Phosphoenolpyruvate => Pyruvate. ATP + Pyruvate <=> ADP + Phosphoenolpyruvate (R00200, EC 2.7.1.40). Catalysed by pyruvate kinase: pyk (MFMK1_003185).

Serine biosynthesis, glycerate-3P => serine (module M00020, complete in this genome)
(1) 3-Phospho-D-glycerate => 3-Phosphonooxypyruvate. 3-Phospho-D-glycerate + NAD+ <=> 3-Phosphonooxypyruvate + NADH + H+ (R01513, EC 1.1.1.95). Catalysed by D-3-phosphoglycerate dehydrogenase / 2-oxoglutarate reductase: serA (MFMK1_000315).
(2) 3-Phosphonooxypyruvate => O-Phospho-L-serine. O-Phospho-L-serine + 2-Oxoglutarate <=> 3-Phosphonooxypyruvate + L-Glutamate (R04173, EC 2.6.1.52). Catalysed by phosphoserine aminotransferase: serC (MFMK1_003176).
(3) O-Phospho-L-serine => L-Serine. O-Phospho-L-serine + H2O <=> L-Serine + Orthophosphate (R00582, EC 3.1.3.3). Catalysed by phosphoserine phosphatase: cobC (MFMK1_002854).

Pentose phosphate pathway, non-oxidative phase, fructose-6P => ribose-5P (module M00007, complete in this genome)
(1) D-Fructose 6-phosphate + D-Glyceraldehyde 3-phosphate <=> D-Erythrose 4-phosphate + D-Xylulose 5-phosphate. Reaction R01067.
(2) D-Erythrose 4-phosphate + D-Fructose 6-phosphate <=> Sedoheptulose 7-phosphate + D-Glyceraldehyde 3-phosphate. Sedoheptulose 7-phosphate + D-Glyceraldehyde 3-phosphate <=> D-Erythrose 4-phosphate + D-Fructose 6-phosphate (R08575, EC 2.2.1.2). Catalysed by transaldolase: fsa (MFMK1_000595).
(3) Sedoheptulose 7-phosphate + D-Glyceraldehyde 3-phosphate <=> D-Ribose 5-phosphate + D-Xylulose 5-phosphate. Reaction R01641.
(4) D-Xylulose 5-phosphate <=> D-Ribulose 5-phosphate. D-Ribulose 5-phosphate <=> D-Xylulose 5-phosphate (R01529, EC 5.1.3.1). Catalysed by ribulose-phosphate 3-epimerase: rpe (MFMK1_002003).
(5) D-Ribulose 5-phosphate <=> D-Ribose 5-phosphate. D-Ribose 5-phosphate <=> D-Ribulose 5-phosphate (R01056, EC 5.3.1.6). Catalysed by ribose 5-phosphate isomerase B: rpiB (MFMK1_000611).

Pyruvate oxidation, pyruvate => acetyl-CoA (module M00307, complete in this genome)
(1) Pyruvate + Thiamin diphosphate => 2-(alpha-Hydroxyethyl)thiamine diphosphate. Reaction R00014.
(2) 2-(alpha-Hydroxyethyl)thiamine diphosphate + Enzyme N6-(lipoyl)lysine => [Dihydrolipoyllysine-residue acetyltransferase] S-acetyldihydrolipoyllysine + Thiamin diphosphate. Reaction R03270.
(3) [Dihydrolipoyllysine-residue acetyltransferase] S-acetyldihydrolipoyllysine => Acetyl-CoA + Enzyme N6-(dihydrolipoyl)lysine. Reaction R02569.
  Alternative to steps 1-3: Pyruvate => Acetyl-CoA. Pyruvate + CoA + NAD+ <=> Acetyl-CoA + CO2 + NADH + H+ (R00209, EC 1.2.1.104). Catalysed by dihydrolipoyl dehydrogenase: lpdA (MFMK1_001805). Alternatively: 2 Reduced ferredoxin + Acetyl-CoA + CO2 + 2 H+ <=> 2 Oxidized ferredoxin + Pyruvate + CoA (R01196, EC 1.2.7.1, 1.2.7.11). Catalysed by 2-oxoglutarate/2-oxoacid ferredoxin oxidoreductase subunit alpha: MFMK1_000451, MFMK1_002608, MFMK1_003369; 2-oxoglutarate/2-oxoacid ferredoxin oxidoreductase subunit beta: MFMK1_000297, MFMK1_001657, MFMK1_002607, MFMK1_003368; pyruvate-ferredoxin/flavodoxin oxidoreductase: nifJ (MFMK1_001893). Alternatively: Pyruvate + CoA + Oxidized flavodoxin <=> Acetyl-CoA + CO2 + Reduced flavodoxin (R10866, EC 1.2.8.1). Catalysed by pyruvate-ferredoxin/flavodoxin oxidoreductase: nifJ.
(4) Enzyme N6-(dihydrolipoyl)lysine => Enzyme N6-(lipoyl)lysine. Enzyme N6-(dihydrolipoyl)lysine + NAD+ <=> Enzyme N6-(lipoyl)lysine + NADH + H+ (R07618, EC 1.8.1.4). Catalysed by dihydrolipoyl dehydrogenase: lpdA.

Cysteine biosynthesis, serine => cysteine (module M00021, complete in this genome)
(1) L-Serine => O-Acetyl-L-serine. L-Serine + Acetyl-CoA <=> O-Acetyl-L-serine + CoA (R00586, EC 2.3.1.30). Catalysed by serine O-acetyltransferase: cysE (MFMK1_000149).
(2) O-Acetyl-L-serine + Hydrogen sulfide => L-Cysteine. O-Acetyl-L-serine + Hydrogen sulfide <=> L-Cysteine + Acetate (R00897, EC 2.5.1.47). Catalysed by cysteine synthase: cysK (MFMK1_000995), cysK (MFMK1_002514), cysK (MFMK1_002779), cysK (MFMK1_003073).

Citrate cycle, first carbon oxidation, oxaloacetate => 2-oxoglutarate (module M00010, complete in this genome)
(1) Oxaloacetate + Acetyl-CoA <=> Citrate. Citrate + CoA <=> Acetyl-CoA + H2O + Oxaloacetate (R00351, EC 2.3.3.5). Catalysed by 2-methylcitrate synthase: MFMK1_003251.
(2) Citrate => Isocitrate. Reaction R01325 then R01900 or R01324.
(3) Isocitrate => 2-Oxoglutarate. Isocitrate + NADP+ <=> Oxalosuccinate + NADPH + H+ (R01899, EC 1.1.1.42). Catalysed by isocitrate dehydrogenase: MFMK1_002458. Then: Oxalosuccinate <=> 2-Oxoglutarate + CO2 (R00268, EC 1.1.1.42). Catalysed by isocitrate dehydrogenase: MFMK1_002458. Alternatively: Isocitrate + NADP+ <=> 2-Oxoglutarate + CO2 + NADPH + H+ (R00267, EC 1.1.1.42). Catalysed by isocitrate dehydrogenase: MFMK1_002458.

Citrate cycle (TCA cycle, Krebs cycle) (module M00009, partly present)
(1) Acetyl-CoA + Oxaloacetate <=> Citrate. Reaction R00351 (MFMK1_003251), as in step 1 of module M00010.
(2) Citrate => Isocitrate. Reaction R01325 then R01900 or R01324.
(3) Isocitrate => 2-Oxoglutarate. Reaction R01899 (MFMK1_002458), as in step 3 of module M00010. Then: Reaction R00268 (MFMK1_002458), as in step 3 of module M00010. Alternatively: Reaction R00267 (MFMK1_002458), as in step 3 of module M00010.
(4) 2-Oxoglutarate + Enzyme N6-(lipoyl)lysine => [Dihydrolipoyllysine-residue succinyltransferase] S-succinyldihydrolipoyllysine. Reaction R00621 then R03316 or R01700.
(5) [Dihydrolipoyllysine-residue succinyltransferase] S-succinyldihydrolipoyllysine => Succinyl-CoA + Enzyme N6-(dihydrolipoyl)lysine. Reaction R02570.
(6) Enzyme N6-(dihydrolipoyl)lysine => Enzyme N6-(lipoyl)lysine. Reaction R07618 (lpdA), as in step 4 of module M00307.
  Alternative to steps 4-5: 2-Oxoglutarate <=> Succinyl-CoA. 2 Reduced ferredoxin + Succinyl-CoA + CO2 + 2 H+ <=> 2 Oxidized ferredoxin + 2-Oxoglutarate + CoA (R01197, EC 1.2.7.11, 1.2.7.3). Catalysed by 2-oxoglutarate/2-oxoacid ferredoxin oxidoreductase subunit alpha: MFMK1_000451, MFMK1_002608, MFMK1_003369; 2-oxoglutarate/2-oxoacid ferredoxin oxidoreductase subunit beta: MFMK1_000297, MFMK1_001657, MFMK1_002607, MFMK1_003368.
(7) Succinyl-CoA <=> Succinate. ATP + Succinate + CoA <=> ADP + Orthophosphate + Succinyl-CoA (R00405, EC 6.2.1.5). Catalysed by succinyl-CoA synthetase alpha subunit: sucD (MFMK1_002305), sucD (MFMK1_002515), sucD (MFMK1_002644).
(8) Succinate <=> Fumarate. Quinone + Succinate <=> Hydroquinone + Fumarate (R02164, EC 1.3.5.1). Catalysed by succinate dehydrogenase flavoprotein subunit: sdhA (MFMK1_002380); succinate dehydrogenase iron-sulfur subunit: sdhB (MFMK1_002379); succinate dehydrogenase cytochrome b subunit: MFMK1_002381.
(9) Fumarate <=> (S)-Malate. (S)-Malate <=> Fumarate + H2O (R01082, EC 4.2.1.2). Catalysed by fumarate hydratase subunit beta: MFMK1_002296.
(10) (S)-Malate => Oxaloacetate. Reaction R00342 or R00361.

Methanogenesis, methylamine/dimethylamine/trimethylamine => methane (module M00563, partly present)
(1) Methylamine => 2-(Methylthio)ethanesulfonate. Reaction R09998.
(2) New starting compound: Dimethylamine => 2-(Methylthio)ethanesulfonate. Dimethylamine + Coenzyme M <=> 2-(Methylthio)ethanesulfonate + Methylamine (R09999, EC 2.1.1.247, 2.1.1.249). Catalysed by dimethylamine corrinoid protein: MFMK1_003234.
(3) New starting compound: Trimethylamine => 2-(Methylthio)ethanesulfonate. Reaction R09124.
(4) 2-(Methylthio)ethanesulfonate + Coenzyme B => Methane + Coenzyme M 7-mercaptoheptanoylthreonine-phosphate heterodisulfide. Reaction R04541.
(5) Coenzyme M 7-mercaptoheptanoylthreonine-phosphate heterodisulfide => Coenzyme B. Coenzyme B + Coenzyme M + 2 Oxidized ferredoxin <=> Coenzyme M 7-mercaptoheptanoylthreonine-phosphate heterodisulfide + 2 Reduced ferredoxin + 2 H+ (R11931, EC 1.8.7.3). Catalysed by heterodisulfide reductase subunit A2: MFMK1_001754; heterodisulfide reductase subunit B2: MFMK1_001753; heterodisulfide reductase subunit C2: MFMK1_002337. Alternatively: Coenzyme M 7-mercaptoheptanoylthreonine-phosphate heterodisulfide + Dihydromethanophenazine <=> Coenzyme B + Coenzyme M + Methanophenazine (R04540, EC 1.8.98.1). Catalysed by heterodisulfide reductase subunit D: MFMK1_003223; heterodisulfide reductase subunit E: MFMK1_003224. Alternatively: Coenzyme B + Coenzyme M + 2 Coenzyme F420 + 2 Reduced ferredoxin + 2 H+ <=> Coenzyme M 7-mercaptoheptanoylthreonine-phosphate heterodisulfide + 2 Reduced coenzyme F420 + 2 Oxidized ferredoxin (R11928, EC 1.8.98.4). Catalysed by heterodisulfide reductase subunit A2: MFMK1_001754; heterodisulfide reductase subunit B2: MFMK1_001753; heterodisulfide reductase subunit C2: MFMK1_002337. Alternatively: Coenzyme B + Coenzyme M + 2 Reduced ferredoxin + 2 H+ <=> Coenzyme M 7-mercaptoheptanoylthreonine-phosphate heterodisulfide + 2 Oxidized ferredoxin + 2 Hydrogen (R11943, EC 1.8.98.5). Catalysed by heterodisulfide reductase subunit A2: MFMK1_001754; heterodisulfide reductase subunit B2: MFMK1_001753; heterodisulfide reductase subunit C2: MFMK1_002337. Alternatively: Coenzyme B + Coenzyme M + 2 Reduced ferredoxin + 2 CO2 + 2 H+ <=> Coenzyme M 7-mercaptoheptanoylthreonine-phosphate heterodisulfide + 2 Oxidized ferredoxin + 2 Formate (R11944, EC 1.8.98.6). Catalysed by heterodisulfide reductase subunit A2: MFMK1_001754; heterodisulfide reductase subunit B2: MFMK1_001753; heterodisulfide reductase subunit C2: MFMK1_002337; formate dehydrogenase (coenzyme F420) alpha subunit: fdhF (MFMK1_001222).

Glycine cleavage system (module M00621, partly present)
(1) Glycine + Lipoylprotein <=> [Protein]-S8-aminomethyldihydrolipoyllysine + CO2 (R03425, EC 1.4.4.2). Catalysed by glycine cleavage system P protein (glycine dehydrogenase) subunit 1: gcvPA (MFMK1_001853).
(2) [Protein]-S8-aminomethyldihydrolipoyllysine + Tetrahydrofolate <=> Dihydrolipoylprotein + 5,10-Methylenetetrahydrofolate + Ammonia (R04125, EC 2.1.2.10). Catalysed by glycine cleavage system T protein (aminomethyltransferase): gcvT (MFMK1_001851).
(3) Dihydrolipoylprotein => Lipoylprotein. Dihydrolipoylprotein + NAD+ <=> Lipoylprotein + NADH + H+ (R03815, EC 1.8.1.4). Catalysed by dihydrolipoyl dehydrogenase: lpdA.
(4) From the substrate of step 2: Glycine + Tetrahydrofolate => Ammonia + 5,10-Methylenetetrahydrofolate. Glycine + Tetrahydrofolate + NAD+ <=> 5,10-Methylenetetrahydrofolate + Ammonia + CO2 + NADH + H+ (R01221, EC 1.4.1.27). Catalysed by glycine cleavage system P protein (glycine dehydrogenase) subunit 1: gcvPA; dihydrolipoyl dehydrogenase: lpdA; glycine cleavage system T protein (aminomethyltransferase): gcvT; glycine cleavage system H protein: gcvH (MFMK1_001852), gcvH (MFMK1_003151).

Further reactions
  (R)-Methylmalonyl-CoA <=> Succinyl-CoA (R00833, EC 5.4.99.2). Catalysed by methylmalonyl-CoA mutase, N-terminal domain: MFMK1_002304; methylmalonyl-CoA mutase, C-terminal domain: MFMK1_002659.
  4-Hydroxybutyryl-CoA <=> Crotonoyl-CoA. 4-Hydroxybutyryl-CoA <=> Crotonoyl-CoA + H2O (R10782, EC 4.2.1.120). Catalysed by 4-hydroxybutyryl-CoA dehydratase / vinylacetyl-CoA-Delta-isomerase: MFMK1_002130, MFMK1_002462, MFMK1_002701.
  Acetoacetyl-CoA <=> Acetyl-CoA. 2 Acetyl-CoA <=> CoA + Acetoacetyl-CoA (R00238, EC 2.3.1.9). Catalysed by acetyl-CoA C-acetyltransferase: MFMK1_002126.
  D-Fructose 1,6-bisphosphate => D-Fructose 6-phosphate. D-Fructose 1,6-bisphosphate + H2O <=> D-Fructose 6-phosphate + Orthophosphate (R00762, EC 3.1.3.11). Catalysed by fructose-1,6-bisphosphatase II: glpX (MFMK1_000596).
  Pyruvate => Phosphoenolpyruvate. ATP + Pyruvate + Orthophosphate <=> AMP + Phosphoenolpyruvate + Diphosphate (R00206, EC 2.7.9.1). Catalysed by pyruvate, orthophosphate dikinase: ppdK (MFMK1_001099).
  Acetate => Acetyl-CoA. ATP + Acetate + CoA <=> AMP + Diphosphate + Acetyl-CoA (R00235, EC 6.2.1.1). Catalysed by acetyl-CoA synthetase: MFMK1_002098.
  CO2 <=> CO. CO + H2O + 2 Oxidized ferredoxin <=> CO2 + 2 Reduced ferredoxin + 2 H+ (R07157, EC 1.2.7.4). Catalysed by anaerobic carbon-monoxide dehydrogenase iron sulfur subunit: MFMK1_003127; anaerobic carbon-monoxide dehydrogenase catalytic subunit: cooS (MFMK1_000383), cooS (MFMK1_001371), cooS (MFMK1_002344), cooS (MFMK1_002513).
  5-Methyltetrahydrofolate + CO => Acetyl-CoA + Tetrahydrofolate. Tetrahydrofolate + Acetyl-CoA <=> 5-Methyltetrahydrofolate + CoA + CO (R10243, EC 2.3.1.169). Catalysed by acetyl-CoA synthase: cdhC (MFMK1_002343).
  Oxaloacetate => Phosphoenolpyruvate. ATP + Oxaloacetate <=> ADP + Phosphoenolpyruvate + CO2 (R00341, EC 4.1.1.49). Catalysed by phosphoenolpyruvate carboxykinase (ATP): pckA (MFMK1_003418).
  Methanol => 2-(Methylthio)ethanesulfonate. Methanol + Coenzyme M <=> 2-(Methylthio)ethanesulfonate + H2O (R09098, EC 2.1.1.246). Catalysed by [methyl-Co(III) methanol/glycine betaine-specific corrinoid protein]:coenzyme M methyltransferase: MFMK1_003229.
  L-Glutamate => L-threo-3-Methylaspartate. L-threo-3-Methylaspartate <=> L-Glutamate (R00262, EC 5.4.99.1). Catalysed by methylaspartate mutase epsilon subunit: MFMK1_001007.
  (S)-3-Hydroxybutanoyl-CoA <=> Acetoacetyl-CoA. (S)-3-Hydroxybutanoyl-CoA + NADP+ <=> Acetoacetyl-CoA + NADPH + H+ (R01976, EC 1.1.1.157). Catalysed by 3-hydroxybutyryl-CoA dehydrogenase: MFMK1_002128.
  2-Oxoglutarate => Succinyl-CoA. 2-Oxoglutarate + CoA + NAD+ <=> Succinyl-CoA + CO2 + NADH + H+ (R08549, EC 1.2.1.105). Catalysed by dihydrolipoyl dehydrogenase: lpdA.
  L-Serine => Ammonia + Pyruvate. L-Serine <=> Pyruvate + Ammonia (R00220, EC 4.3.1.19). Catalysed by threonine dehydratase: ilvA (MFMK1_000230).
  Formate => CO2. Formate + NAD+ <=> H+ + CO2 + NADH (R00519, EC 1.17.1.9). Catalysed by formate dehydrogenase subunit gamma: MFMK1_002258.
  Formate => CO2. Formate + Coenzyme F420 <=> CO2 + Reduced coenzyme F420 (R10797, EC 1.17.98.3). Catalysed by formate dehydrogenase (coenzyme F420) alpha subunit: fdhF.

Modules complete in this genome
  Serine biosynthesis, glycerate-3P => serine (M00020)
  Cysteine biosynthesis, serine => cysteine (M00021)
  Citrate cycle, first carbon oxidation, oxaloacetate => 2-oxoglutarate (M00010)
  Glycolysis, core module involving three-carbon compounds (M00002)
  Glycolysis (Embden-Meyerhof pathway), glucose => pyruvate (M00001)
  Pentose phosphate pathway, non-oxidative phase, fructose-6P => ribose-5P (M00007)
  Pyruvate oxidation, pyruvate => acetyl-CoA (M00307)
